Tryptophan metabolism in Hafnia alvei ATCC 51873
Subsystem of AGORA2 Hafnia alvei ATCC 51873, a genome-scale metabolic model of Hafnia alvei ATCC 51873, version 2.01. It holds 13 reactions and 16 genes.
Reactions are grouped by the subsystem they have in other AGORA2 strains.

1. 5-Hydroxy-L-Tryptophan Decarboxy-Lyase, EC 4.1.1.28
   5-hydroxy-L-tryptophan + proton -> Carbon dioxide + Serotonin  (cytoplasm)
   Genes: g.23113.CDS.2082

2. 5-Hydroxykynurenamine Decarboxy-Lyase, EC 4.1.1.28
   5-hydroxykynurenine + proton -> 5-Hydroxykynurenamine + Carbon dioxide  (cytoplasm)
   Genes: g.23113.CDS.2082

3. Acetyl Coenzyme A C-Acetyltransferase, EC 2.3.1.9
   2 Acetyl-CoA <-> Acetoacetyl-CoA + Coenzyme A  (cytoplasm)
   Genes: g.23113.CDS.2524 or g.23113.CDS.4244 or g.23113.CDS.1155 or g.23113.CDS.955 or g.23113.CDS.2524 or g.23113.CDS.955 or g.23113.CDS.1155 or g.23113.CDS.4244

4. anthranilate synthase, EC 4.1.3.27
   chorismate + L-glutamine -> anthranilate + L-glutamate + proton + Pyruvate  (cytoplasm)
   Genes: 1002364.3.2479_2.peg or 1002364.3.2480_1.peg

5. anthranilate phosphoribosyltransferase, EC 2.4.2.18
   anthranilate + 5-Phospho-alpha-D-ribose 1-diphosphate -> Diphosphate + N-(5-Phospho-D-ribosyl)anthranilate  (cytoplasm)
   Genes: 1002364.3.2478_5.peg

6. phosphoribosylanthranilate isomerase, EC 5.3.1.24
   N-(5-Phospho-D-ribosyl)anthranilate <-> 1-(2-Carboxyphenylamino)-1-deoxy-D-ribulose 5-phosphate  (cytoplasm)
   Genes: 1002364.3.2477_9_6.peg

7. indole-3-glycerol-phosphate synthase, EC 4.1.1.48
   1-(2-Carboxyphenylamino)-1-deoxy-D-ribulose 5-phosphate + proton -> C-(3-Indolyl)-glycerol 3-phosphate + Carbon dioxide + Water  (cytoplasm)
   Genes: 1002364.3.2477_9_6.peg

8. tryptophan synthase (indoleglycerol phosphate), EC 4.2.1.20
   C-(3-Indolyl)-glycerol 3-phosphate + L-serine -> Glyceraldehyde 3-phosphate + Water + L-tryptophan  (cytoplasm)
   Genes: 1002364.3.2475_10.peg or 1002364.3.2476_11.peg

9. L-Tryptophan Decarboxy-Lyase, EC 4.1.1.28
   proton + L-tryptophan -> Carbon dioxide + Tryptamine  (cytoplasm)
   Genes: g.23113.CDS.2082

10. tryptophan transaminase, EC 2.6.1.27
   2-Oxoglutarate + L-tryptophan <-> L-glutamate + Indolepyruvate  (cytoplasm)
   Genes: 1002364.3.peg.3744

11. tryptophan synthase (indoleglycerol phosphate), EC 4.1.2.8, 4.2.1.20
   C-(3-Indolyl)-glycerol 3-phosphate -> Glyceraldehyde 3-phosphate + Indole  (cytoplasm)
   Genes: 1002364.3.peg.2475 or 1002364.3.peg.2476

12. tryptophan synthase (indole), EC 4.2.1.122, 4.2.1.20
   Indole + L-serine -> Water + L-tryptophan  (cytoplasm)
   Genes: 1002364.3.peg.2475 or 1002364.3.peg.2476

13. anthranilate synthase 2, EC 4.1.3.27
   chorismate + Ammonium -> anthranilate + Water + proton + Pyruvate  (cytoplasm)
   Genes: 1002364.3.peg.2479 or 1002364.3.peg.2480